One subsystem of Path2Models BMID000000141308, a genome-scale metabolic model of Klebsiella pneumoniae (strain 342): 7 reactions and 24 genes.
The model assigns no subsystems; reactions are grouped by the KEGG pathway of their KEGG reaction, so a group may be only a fragment of its pathway. Arrows are two-way because the pipeline did not curate directions.

1. R03898, EC 4.2.1.35
   H2O + citraconate(2-) <=> D-erythro-3-methylmalate(2-)  (intracellular)
   Genes: KPK_4664 or KPK_4665

2. (2R,3S)-3-methylmalate:NAD+ oxidoreductase, EC 1.1.1.85, 1.1.1.n5
   NADH(2-) + CO(2) + 2-oxobutanoate <=> D-erythro-3-methylmalate(2-) + NAD(+)  (intracellular)
   Genes: KPK_4663

3. (R)-2-Methylmalate hydro-lyase, EC 4.2.1.35
   H2O + citraconate(2-) <=> D-citramalate(2-)  (intracellular)
   Genes: KPK_4664 or KPK_4665

4. pyruvate:pyruvate acetaldehydetransferase (decarboxylating), EC 2.2.1.6, 4.1.3.18
   H(+) + 2 pyruvate <=> CO(2) + 2-acetyllactate  (intracellular)
   Genes: KPK_0026 or KPK_0027 or KPK_1037 or KPK_2270 or KPK_4658 or KPK_4659 or KPK_5412 or KPK_5413 or MetaCyc_GI0B_1038_MONOMER or MetaCyc_GI0B_26_MONOMER or MetaCyc_GI0B_27_MONOMER or MetaCyc_GI0B_2271_MONOMER or MetaCyc_GI0B_4659_MONOMER or MetaCyc_GI0B_4660_MONOMER or MetaCyc_GI0B_5413_MONOMER or MetaCyc_GI0B_5414_MONOMER

5. 2-Acetolactate carboxy-lyase, EC 4.1.1.5
   H(+) + 2-acetyllactate <=> CO(2) + (R)-acetoin  (intracellular)
   Genes: KPK_2271 or MetaCyc_GI0B_2272_MONOMER

6. 4-hydroxy-4-methyl-2-oxoglutarate pyruvate-lyase (pyruvate-forming), EC 4.1.3.17
   2 pyruvate <=> 4-hydroxy-4-methyl-2-oxoglutarate(2-)  (intracellular)
   Genes: KPK_0045

7. Itaconate:CoA ligase (ADP-forming), EC 6.2.1.5
   CoA + itaconate(2-) + ATP <=> itaconyl-CoA(5-) + ADP + phosphate  (intracellular)
   Genes: KPK_3835 or KPK_3836

Subsystem: C5-Branched dibasic acid metabolism